One subsystem of iJN1463_irrev (pnnl/ChatGEM), a genome-scale metabolic model of Pseudomonas putida KT2440: 34 reactions and 18 genes.
The model file names no subsystems; reactions are grouped by the subsystem or pathway that their identifiers have in BiGG, VMH, KEGG or MetaCyc, so a group may be only a fragment of its pathway.

reaction | equation | compartment | EC | gene rule | PMID
L-alanyl-gamma-L-glutamate peptidase | L-alanine-L-glutamate + H2O -> L-Alanine + L-Glutamate | cytosol | 3.4.13.18 | pepA [PP_0980] or pepN [PP_2017] | -
Murein D,D-endopeptidase (murein3px4p) (periplasm) | H2O + Two disacharide linked murein units, tripeptide crosslinked tetrapeptide (A2pm->D-ala) (middle of chain) -> Two linked disacharide tetrapeptide and tripeptide murein units (uncrosslinked, middle of chain) | periplasm | - | dacB [PP_2098] or pbpG [PP_3794] | -
Murein lytic transglycosylase (murein4p3p) (periplasm) | Two linked disacharide tetrapeptide and tripeptide murein units (uncrosslinked, middle of chain) -> N-Acetyl-D-glucosamine(anhydrous)N-Acetylmuramyl-tripeptide + N-Acetyl-D-glucosamine(anhydrous)N-Acetylmuramyl-tetrapeptide | periplasm | - | mltB [PP_4805] or PP_4971 or PP_2130 | -
N-Acetyl-D-glucosamine(anhydrous)N-Acetylmuramyl-tripeptide amidase (periplasm) | N-Acetyl-D-glucosamine(anhydrous)N-Acetylmuramyl-tripeptide + H2O -> L-alanine-D-glutamate-meso-2,6-diaminoheptanedioate + N-Acetyl-D-glucosamine(anhydrous)N-Acetylmuramic acid | periplasm | - | amiC [PP_4897] | -
Tripeptide (LalaDgluMdap) transport via ABC system (periplasm) | L-alanine-D-glutamate-meso-2,6-diaminoheptanedioate [periplasm] + ATP [cytosol] + H2O [cytosol] -> L-alanine-D-glutamate-meso-2,6-diaminoheptanedioate [cytosol] + ADP [cytosol] + H+ [cytosol] + Phosphate [cytosol] | several | - | yejA [PP_4147] or PP_4148 or PP_4149 or yejF [PP_4150] | -
UDP-N-acetylmuramate:L-alanyl-gamma-D-glutamyl-meso-diaminopimelate ligase | L-alanine-D-glutamate-meso-2,6-diaminoheptanedioate + ATP + UDP-N-acetylmuramate -> ADP + H+ + Phosphate + UDP-N-acetylmuramoyl-L-alanyl-D-gamma-glutamyl-meso-2,6-diaminopimelate | cytosol | - | mpl [PP_0547] | -
GlcNAc-anhMurNAc transport in via proton symport (periplasm) | N-Acetyl-D-glucosamine(anhydrous)N-Acetylmuramic acid [periplasm] + H+ [periplasm] -> N-Acetyl-D-glucosamine(anhydrous)N-Acetylmuramic acid [cytosol] + H+ [cytosol] | several | - | ampG [PP_1355] | -
N-Acetyl-D-glucosamine(anhydrous)N-Acetylmuramyl beta -1,4-N-acetylglucosaminidase | N-Acetyl-D-glucosamine(anhydrous)N-Acetylmuramic acid + H2O -> N-Acetyl-D-glucosamine + 1,6-anhydrous-N-Acetylmuramate | cytosol | - | nagZ [PP_2145] | -
1,6-anhydrous-N-Acetylmuramate kinase | 1,6-anhydrous-N-Acetylmuramate + ATP + H2O -> N-acetylmuramate 6-phosphate + ADP + H+ | cytosol | - | anmK [PP_0434] | -
GlcNAc-anhMurNAc tripeptide transport in via proton symport (periplasm) | N-Acetyl-D-glucosamine(anhydrous)N-Acetylmuramyl-tripeptide [periplasm] + H+ [periplasm] -> N-Acetyl-D-glucosamine(anhydrous)N-Acetylmuramyl-tripeptide [cytosol] + H+ [cytosol] | several | - | ampG [PP_1355] | -
N-Acetyl-D-glucosamine(anhydrous)N-Acetylmuramyl-tripeptide amidase | N-Acetyl-D-glucosamine(anhydrous)N-Acetylmuramyl-tripeptide + H2O -> L-alanine-D-glutamate-meso-2,6-diaminoheptanedioate + N-Acetyl-D-glucosamine(anhydrous)N-Acetylmuramic acid | cytosol | - | ampD [PP_0789] | -
N-Acetyl-D-glucosamine(anhydrous)N-Acetylmuramyl-tripeptide beta -1,4-N-acetylglucosaminidase | N-Acetyl-D-glucosamine(anhydrous)N-Acetylmuramyl-tripeptide + H2O -> N-Acetyl-D-glucosamine + 1,6-anhydrous-N-Acetylmuramyl-tripeptide | cytosol | - | nagZ [PP_2145] | -
Anhydrous-N-Acetylmuramyl-tripeptide amidase | 1,6-anhydrous-N-Acetylmuramyl-tripeptide + H2O -> L-alanine-D-glutamate-meso-2,6-diaminoheptanedioate + 1,6-anhydrous-N-Acetylmuramate | cytosol | - | ampD [PP_0789] | -
N-Acetyl-D-glucosamine(anhydrous)N-Acetylmuramyl-tetrapeptide amidase (periplasm) | N-Acetyl-D-glucosamine(anhydrous)N-Acetylmuramyl-tetrapeptide + H2O -> L-alanine-D-glutamate-meso-2,6-diaminoheptanedioate-D-alanine + N-Acetyl-D-glucosamine(anhydrous)N-Acetylmuramic acid | periplasm | - | amiC [PP_4897] | -
Tetrapeptide (LalaDgluMdapDala) transport via ABC system (periplasm) | L-alanine-D-glutamate-meso-2,6-diaminoheptanedioate-D-alanine [periplasm] + ATP [cytosol] + H2O [cytosol] -> L-alanine-D-glutamate-meso-2,6-diaminoheptanedioate-D-alanine [cytosol] + ADP [cytosol] + H+ [cytosol] + Phosphate [cytosol] | several | - | yejA [PP_4147] or PP_4148 or PP_4149 or yejF [PP_4150] | -
UDP-N-acetylmuramate:L-alanyl-gamma-D-glutamyl-meso-diaminopimelate-D-alanine ligase | L-alanine-D-glutamate-meso-2,6-diaminoheptanedioate-D-alanine + ATP + UDP-N-acetylmuramate -> ADP + H+ + Phosphate + UDP-N-acetylmuramoyl-L-alanyl-D-gamma-glutamyl-meso-2,6-diaminopimelate-D-alanine | cytosol | - | mpl [PP_0547] | -
UDP-N-acetylmuramoyl-L-alanyl-D-gamma-glutamyl-meso-2,6-diaminopimelate-D-alanine L,D-carboxypeptidase | H2O + UDP-N-acetylmuramoyl-L-alanyl-D-gamma-glutamyl-meso-2,6-diaminopimelate-D-alanine -> D-Alanine + UDP-N-acetylmuramoyl-L-alanyl-D-gamma-glutamyl-meso-2,6-diaminopimelate | cytosol | - | PP_4799 | -
Tetrapeptide L,D-carboxypeptidase | L-alanine-D-glutamate-meso-2,6-diaminoheptanedioate-D-alanine + H2O -> L-alanine-D-glutamate-meso-2,6-diaminoheptanedioate + D-Alanine | cytosol | - | PP_4799 | -
Tetrapeptide L,D-carboxypeptidase (periplasm) | L-alanine-D-glutamate-meso-2,6-diaminoheptanedioate-D-alanine + H2O -> L-alanine-D-glutamate-meso-2,6-diaminoheptanedioate + D-Alanine | periplasm | - | - | -
N-Acetyl-D-glucosamine(anhydrous)N-Acetylmuramyl-tetrapeptide L,D-carboxypeptidase (periplasmic) | N-Acetyl-D-glucosamine(anhydrous)N-Acetylmuramyl-tetrapeptide + H2O -> D-Alanine + N-Acetyl-D-glucosamine(anhydrous)N-Acetylmuramyl-tripeptide | periplasm | - | - | -
GlcNAc-anhMurNAc tetrapeptide transport in via proton symport (periplasm) | N-Acetyl-D-glucosamine(anhydrous)N-Acetylmuramyl-tetrapeptide [periplasm] + H+ [periplasm] -> N-Acetyl-D-glucosamine(anhydrous)N-Acetylmuramyl-tetrapeptide [cytosol] + H+ [cytosol] | several | - | ampG [PP_1355] | -
N-Acetyl-D-glucosamine(anhydrous)N-Acetylmuramyl-tetrapeptide amidase | N-Acetyl-D-glucosamine(anhydrous)N-Acetylmuramyl-tetrapeptide + H2O -> L-alanine-D-glutamate-meso-2,6-diaminoheptanedioate-D-alanine + N-Acetyl-D-glucosamine(anhydrous)N-Acetylmuramic acid | cytosol | - | ampD [PP_0789] | -
N-Acetyl-D-glucosamine(anhydrous)N-Acetylmuramyl-tetrapeptide L,D-carboxypeptidase | N-Acetyl-D-glucosamine(anhydrous)N-Acetylmuramyl-tetrapeptide + H2O -> D-Alanine + N-Acetyl-D-glucosamine(anhydrous)N-Acetylmuramyl-tripeptide | cytosol | - | PP_4799 | -
N-Acetyl-D-glucosamine(anhydrous)N-Acetylmuramyl-tetrapeptide beta -1,4-N-acetylglucosaminidase | N-Acetyl-D-glucosamine(anhydrous)N-Acetylmuramyl-tetrapeptide + H2O -> N-Acetyl-D-glucosamine + 1,6-anhydrous-N-Acetylmuramyl-tetrapeptide | cytosol | - | nagZ [PP_2145] | -
Anhydrous-N-Acetylmuramyl-tetrapeptide amidase | 1,6-anhydrous-N-Acetylmuramyl-tetrapeptide + H2O -> L-alanine-D-glutamate-meso-2,6-diaminoheptanedioate-D-alanine + 1,6-anhydrous-N-Acetylmuramate | cytosol | - | ampD [PP_0789] | -
Anhydrous-N-Acetylmuramyl-tetrapeptide L,D-carboxypeptidase | 1,6-anhydrous-N-Acetylmuramyl-tetrapeptide + H2O -> D-Alanine + 1,6-anhydrous-N-Acetylmuramyl-tripeptide | cytosol | - | PP_4799 | -
Murein D,D-endopeptidase (murein5px4p) (periplasm) | H2O + Two disacharide linked murein units, pentapeptide crosslinked tetrapeptide (A2pm->D-ala) (middle of chain) -> Two linked disacharide pentapeptide and tetrapeptide murein units (uncrosslinked, middle of chain) | periplasm | - | dacB [PP_2098] or pbpG [PP_3794] | -
Murein D,D-endopeptidase (murein4px4px4p) (periplasm) | H2O + Three disacharide linked murein units (tetrapeptide crosslinked tetrapeptide (A2pm->D-ala) & tetrapeptide corsslinked tetrapeptide (A2pm->D-ala)) (middle of chain) -> Three disacharide linked murein units (tetrapeptide crosslinked tetrapeptide (A2pm->D-ala), one uncrosslinked tetrapaptide) (middle of chain) | periplasm | - | dacB [PP_2098] or pbpG [PP_3794] | -
Murein lytic transglycosylase (murein4px4p4p) (periplasm) | Three disacharide linked murein units (tetrapeptide crosslinked tetrapeptide (A2pm->D-ala), one uncrosslinked tetrapaptide) (middle of chain) -> N-Acetyl-D-glucosamine(anhydrous)N-Acetylmuramyl-tetrapeptide + Two disacharide linked murein units, tetrapeptide corsslinked tetrapeptide (A2pm->D-ala) (middle of chain) | periplasm | - | mltB [PP_4805] or PP_4971 or PP_2130 | -
Murein D,D-endopeptidase (murein4px4p) (periplasm) | H2O + Two disacharide linked murein units, tetrapeptide corsslinked tetrapeptide (A2pm->D-ala) (middle of chain) -> Two linked disacharide tetrapeptide murein units (uncrosslinked, middle of chain) | periplasm | - | dacB [PP_2098] or pbpG [PP_3794] | -
Murein lytic transglycosylase (murein4p4p) (periplasm) | Two linked disacharide tetrapeptide murein units (uncrosslinked, middle of chain) -> 2 N-Acetyl-D-glucosamine(anhydrous)N-Acetylmuramyl-tetrapeptide | periplasm | - | mltB [PP_4805] or PP_2130 or PP_4971 | -
Murein L,D-endopeptidase (murein3px3p) (periplasm) | H2O + Two disacharide linked murein units, tripeptide crosslinked tripeptide (A2pm->A2pm) (middle of chain) -> Two linked disacharide tripeptide murein units (uncrosslinked, middle of chain) | periplasm | - | - | -
Murein lytic transglycosylase (murein3p3p) (periplasm) | Two linked disacharide tripeptide murein units (uncrosslinked, middle of chain) -> 2 N-Acetyl-D-glucosamine(anhydrous)N-Acetylmuramyl-tripeptide | periplasm | - | mltB [PP_4805] or PP_4971 or PP_2130 | -
Murein L,D-endopeptidase (murein5px3p) (periplasm) | H2O + Two disacharide linked murein units, pentapeptide corsslinked tripeptide (A2pm->A2pm) (middle of chain) -> Two linked disacharide pentapeptide and tripeptide murein units (uncrosslinked, middle of chain) | periplasm | - | - | -

Subsystem: Murein Recycling